Glycine, serine, alanine, and threonine metabolism in Escherichia coli P0305260 15
Subsystem of AGORA2 Escherichia coli P0305260 15, a genome-scale metabolic model of Escherichia coli P0305260 15, version 2.01. It holds 21 reactions and 26 genes.

1. aspartate kinase, irreversible
   L-aspartate + ATP → 4-Phospho-L-aspartate + ADP  (cytosol)
   Genes: 1116088.3.4208.peg or 1116088.3.4258.peg or 1116088.3.4650.peg

2. aspartate-semialdehyde dehydrogenase, EC 1.2.1.11
   L-Aspartate 4-semialdehyde + NADP+ + phosphate ⇌ 4-Phospho-L-aspartate + H+ + NADPH  (cytosol)
   Genes: 1116088.3.2463_2.peg or 1116088.3.3651_2.peg
   MetaNetX MNXR832

3. choline dehydrogenase, EC 1.1.1.-, 1.1.1.1
   Choline + NAD+ → betaine aldehyde + H+ + NADH  (cytosol)
   Genes: ECP030526015_RS02030
   Rhea 33054; KEGG R08557; MetaNetX MNXR96697

4. betaine-aldehyde dehydrogenase, EC 1.2.1.8
   betaine aldehyde + H2O + NAD+ → glycine betaine + 2 H+ + NADH  (cytosol)
   Genes: ECP030526015_RS02035
   Rhea 15308; KEGG R02565; MetaNetX MNXR96237

5. betaine-aldehyde dehydrogenase, EC 1.2.1.8
   betaine aldehyde + H2O + NADP+ → glycine betaine + 2 H+ + NADPH  (cytosol)
   Genes: ECP030526015_RS02035
   Rhea 30070; KEGG R02566; MetaNetX MNXR96238

6. homoserine dehydrogenase (NADH), EC 1.1.1.3
   L-homoserine + NAD+ ⇌ L-Aspartate 4-semialdehyde + H+ + NADH  (cytosol)
   Genes: 1116088.3.4208_1.peg or 1116088.3.4650_1.peg
   MetaNetX MNXR3044

7. homoserine dehydrogenase (NADPH), EC 1.1.1.3
   L-homoserine + NADP+ ⇌ L-Aspartate 4-semialdehyde + H+ + NADPH  (cytosol)
   Genes: 1116088.3.4208.peg or 1116088.3.4650.peg
   MetaNetX MNXR3045

8. homoserine kinase, EC 2.7.1.39
   ATP + L-homoserine → ADP + H+ + O-phosphonato-L-homoserine(2-)  (cytosol)
   Genes: 1116088.3.4651_6.peg
   Rhea 13988; KEGG R01771; MetaNetX MNXR100737

9. Threonine Synthase, EC 4.2.3.1
   H2O + O-phosphonato-L-homoserine(2-) → phosphate + L-threonine  (cytosol)
   Genes: 1116088.3.4652.peg
   KEGG R01466; MetaNetX MNXR104846

10. Threonine aldolase
   L-threonine → Acetaldehyde + Glycine  (cytosol)
   Genes: 1116088.3.955.peg

11. glycine-cleavage complex, EC 1.4.4.2
   Glycine + H+ + Lipoylprotein → S-Aminomethyldihydrolipoylprotein + CO2  (cytosol)
   Genes: ECP030526015_RS15730
   MetaNetX MNXR55549

12. glycine cleavage complex, EC 2.1.2.10
   S-Aminomethyldihydrolipoylprotein + 5,6,7,8-Tetrahydrofolate → Dihydrolipolprotein + 5,10-Methylenetetrahydrofolate + Ammonium  (cytosol)
   Genes: ECP030526015_RS15740 and ECP030526015_RS15735
   MetaNetX MNXR82977

13. glycine-cleavage complex, EC 1.8.1.4
   Dihydrolipolprotein + NAD+ → H+ + Lipoylprotein + NADH  (cytosol)
   Genes: ECP030526015_RS00530 or (ECP030526015_RS15735 and ECP030526015_RS15730) or (unknown gene and ECP030526015_RS15735 and unknown gene)
   MetaNetX MNXR2572

14. Glycine Hydroxymethyltransferase, Reversible, EC 2.1.2.1
   L-serine + 5,6,7,8-Tetrahydrofolate ⇌ Glycine + H2O + 5,10-Methylenetetrahydrofolate  (cytosol)
   Genes: 1116088.3.2697.peg
   Rhea 15484; KEGG R00945; MetaNetX MNXR100142

15. glycine C-acetyltransferase, EC 2.3.1.29
   Acetyl-CoA + Glycine ⇌ L-2-amino-3-oxobutanoic acid + CoA  (cytosol)
   Genes: 1116088.3.3162_5.peg or 1116088.3.3840_4.peg
   MetaNetX MNXR69171

16. L-threonine dehydrogenase, EC 1.1.1.103
   NAD+ + L-threonine → L-2-amino-3-oxobutanoic acid + H+ + NADH  (cytosol)
   Genes: 1116088.3.3839.peg
   MetaNetX MNXR69968

17. L-Threonine Deaminase, EC 4.3.1.19
   L-threonine → 2-Oxobutanoate + Ammonium  (cytosol)
   Genes: 1116088.3.3304_2.peg or 1116088.3.4037_3.peg
   KEGG R00996; MetaNetX MNXR104714

18. 3-Phospho-D-glycerateNAD+ 2-oxidoreductase, EC 1.1.1.95
   3-Phospho-D-glycerate + NAD+ ⇌ 3-phosphonatooxypyruvate(3-) + H+ + NADH  (cytosol)
   Genes: 1116088.3.1118.peg
   MetaNetX MNXR4184

19. Phosphoserine Transaminase, EC 2.6.1.52
   3-phosphonatooxypyruvate(3-) + L-glutamate → 2-Oxoglutarate + O-Phospho-L-serine  (cytosol)
   Genes: 1116088.3.992_2.peg
   Rhea 14332; KEGG R04173; MetaNetX MNXR103225

20. Phosphoserine Phosphatase (L-Serine), EC 3.1.3.3
   H2O + O-Phospho-L-serine → phosphate + L-serine  (cytosol)
   Genes: 1116088.3.4634_4.peg
   Rhea 21211; KEGG R00582; MetaNetX MNXR103260

21. d_Serine deaminase, EC 4.3.1.18
   D-serine → Ammonium + Pyruvate  (cytosol)
   Genes: ECP030526015_RS12915
   MetaNetX MNXR84189